Pathway: Cysteine and methionine metabolism - Acidovorax sp. DW039
KEGG pathway aciq00270
Organism: Acidovorax sp. DW039 (Prokaryotes > Bacteria > Betaproteobacteria > Acidovorax)
Derived from the reference map by orthology, which does not show that the pathway is active here.
Class: Metabolism > Amino acid metabolism

Cysteine biosynthesis, serine => cysteine (module M00021, complete in this genome)
1. L-Serine <=> O-Acetyl-L-serine. L-Serine + Acetyl-CoA <=> O-Acetyl-L-serine + CoA (R00586, EC 2.3.1.30). Catalysed by serine O-acetyltransferase: ACDW_10270, cysE (ACDW_17620), ACDW_36930.
2. O-Acetyl-L-serine + Hydrogen sulfide => L-Cysteine. O-Acetyl-L-serine + Hydrogen sulfide <=> L-Cysteine + Acetate (R00897, EC 2.5.1.47). Catalysed by cysteine synthase: cysK (ACDW_08020), ACDW_32420.

Methionine biosynthesis, aspartate => homoserine => methionine (module M00017, partly present)
1. L-Aspartate => 4-Phospho-L-aspartate. ATP + L-Aspartate <=> ADP + 4-Phospho-L-aspartate (R00480, EC 2.7.2.4). Catalysed by aspartate kinase: ACDW_24220.
2. 4-Phospho-L-aspartate => L-Aspartate 4-semialdehyde. L-Aspartate 4-semialdehyde + Orthophosphate + NADP+ <=> 4-Phospho-L-aspartate + NADPH + H+ (R02291, EC 1.2.1.11). Catalysed by aspartate-semialdehyde dehydrogenase: asd (ACDW_33230).
3. L-Aspartate 4-semialdehyde <=> L-Homoserine. L-Homoserine + NAD+ <=> L-Aspartate 4-semialdehyde + NADH + H+ (R01773, EC 1.1.1.3). Catalysed by homoserine dehydrogenase: ACDW_00490, ACDW_33000. Alternatively: L-Homoserine + NADP+ <=> L-Aspartate 4-semialdehyde + NADPH + H+ (R01775, EC 1.1.1.3). Catalysed by homoserine dehydrogenase: ACDW_00490, ACDW_33000.
4. L-Homoserine <=> O-Succinyl-L-homoserine. Succinyl-CoA + L-Homoserine <=> CoA + O-Succinyl-L-homoserine (R01777, EC 2.3.1.46). Catalysed by homoserine O-acetyltransferase/O-succinyltransferase: ACDW_15580, ACDW_41030.
5. O-Succinyl-L-homoserine => L-Cystathionine. Reaction R03260. No gene is listed for this step.
6. From the product of step 3: L-Homoserine => O-Phospho-L-homoserine. Reaction R01771. No gene is listed for this step.
7. O-Phospho-L-homoserine => L-Cystathionine. Reaction R13363. No gene is listed for this step.
8. L-Cystathionine => L-Homocysteine. L-Cystathionine + H2O <=> L-Homocysteine + Ammonia + Pyruvate (R01286, EC 4.4.1.13). Catalysed by cysteine-S-conjugate beta-lyase: ACDW_03330, ACDW_21540.
9. L-Homocysteine => L-Methionine. 5-Methyltetrahydrofolate + L-Homocysteine <=> Tetrahydrofolate + L-Methionine (R00946, EC 2.1.1.13). Catalysed by 5-methyltetrahydrofolate--homocysteine methyltransferase: ACDW_02540, metH (ACDW_02700). Alternatively: 5-Methyltetrahydropteroyltri-L-glutamate + L-Homocysteine <=> Tetrahydropteroyltri-L-glutamate + L-Methionine (R04405, EC 2.1.1.14). Catalysed by 5-methyltetrahydropteroyltriglutamate--homocysteine methyltransferase: ACDW_03610.

Methionine salvage pathway (module M00034, partly present)
1. L-Methionine => S-Adenosyl-L-methionine. Orthophosphate + Diphosphate + S-Adenosyl-L-methionine <=> ATP + L-Methionine + H2O (R00177, EC 2.5.1.6). Catalysed by S-adenosylmethionine synthetase: ACDW_09260.
2. S-Adenosyl-L-methionine => S-Adenosylmethioninamine. S-Adenosyl-L-methionine + H+ <=> S-Adenosylmethioninamine + CO2 (R00178, EC 4.1.1.50). Catalysed by S-adenosylmethionine decarboxylase: speD (ACDW_39970).
3. S-Adenosylmethioninamine => 5'-Methylthioadenosine. S-Adenosylmethioninamine + Putrescine <=> 5'-Methylthioadenosine + Spermidine (R01920, EC 2.5.1.16). Catalysed by spermidine synthase: ACDW_40850.
4. 5'-Methylthioadenosine => 5-Methylthio-D-ribose. 5'-Methylthioadenosine + H2O <=> Adenine + 5-Methylthio-D-ribose (R01401, EC 3.2.2.9). Catalysed by adenosylhomocysteine nucleosidase: ACDW_39820.
5. 5-Methylthio-D-ribose => S-Methyl-5-thio-D-ribose 1-phosphate. Reaction R04143. No gene is listed for this step.
Alternative to steps 4-5: 5'-Methylthioadenosine => S-Methyl-5-thio-D-ribose 1-phosphate. 5'-Methylthioadenosine + Orthophosphate <=> Adenine + S-Methyl-5-thio-D-ribose 1-phosphate (R01402, EC 2.4.2.28). Catalysed by purine-nucleoside/S-methyl-5'-thioadenosine phosphorylase / adenosine deaminase: ACDW_25330.
6. S-Methyl-5-thio-D-ribose 1-phosphate => S-Methyl-5-thio-D-ribulose 1-phosphate. Reaction R04420. No gene is listed for this step.
7. S-Methyl-5-thio-D-ribulose 1-phosphate => 2,3-Diketo-5-methylthiopentyl-1-phosphate. Reaction R07392. No gene is listed for this step.
8. 2,3-Diketo-5-methylthiopentyl-1-phosphate => 2-Hydroxy-3-keto-5-methylthiopentenyl-1-phosphate. Reaction R07393. No gene is listed for this step.
9. 2-Hydroxy-3-keto-5-methylthiopentenyl-1-phosphate => 1,2-Dihydroxy-5-(methylthio)pent-1-en-3-one. 2-Hydroxy-3-keto-5-methylthiopentenyl-1-phosphate + H2O <=> 1,2-Dihydroxy-5-(methylthio)pent-1-en-3-one + Orthophosphate (R07394, EC 3.1.3.87). Catalysed by 2-hydroxy-3-keto-5-methylthiopentenyl-1-phosphate phosphatase: ACDW_28500.
10. 1,2-Dihydroxy-5-(methylthio)pent-1-en-3-one => 4-Methylthio-2-oxobutanoic acid. Reaction R07364. No gene is listed for this step.
11. 4-Methylthio-2-oxobutanoic acid => L-Methionine. 4-Methylthio-2-oxobutanoic acid + L-Glutamate <=> L-Methionine + 2-Oxoglutarate (R07396, EC 2.6.1.57). Catalysed by aromatic-amino-acid transaminase: ACDW_21760.

Further reactions
S-Adenosyl-L-homocysteine => S-Ribosyl-L-homocysteine. S-Adenosyl-L-homocysteine + H2O <=> S-Ribosyl-L-homocysteine + Adenine (R00194, EC 3.2.2.9). Catalysed by adenosylhomocysteine nucleosidase: ACDW_39820.
S-Adenosyl-L-homocysteine => L-Homocysteine. S-Adenosyl-L-homocysteine + H2O <=> Adenosine + L-Homocysteine (R00192, EC 3.13.2.1). Catalysed by adenosylhomocysteinase: ACDW_36010.
Methanethiol => L-Methionine. O-Acetyl-L-homoserine + Methanethiol <=> L-Methionine + Acetate (R00651, EC 2.5.1.49). Catalysed by O-acetylhomoserine (thiol)-lyase: ACDW_10210, ACDW_21330, ACDW_30600.
S-Adenosyl-L-methionine => N-Acyl-L-homoserine lactone + 5'-Methylthioadenosine. Acyl-[acyl-carrier protein] + S-Adenosyl-L-methionine <=> Acyl-carrier protein + 5'-Methylthioadenosine + N-Acyl-L-homoserine lactone (R08940, EC 2.3.1.184). Catalysed by acyl homoserine lactone synthase: ACDW_02010, ACDW_20500.
L-Homocysteine => L-Methionine. S-Methyl-L-methionine + L-Homocysteine <=> 2 L-Methionine (R11063, EC 2.1.1.10). Catalysed by homocysteine S-methyltransferase: mmuM (ACDW_01140).
L-Homoserine => O-Acetyl-L-homoserine. Acetyl-CoA + L-Homoserine <=> CoA + O-Acetyl-L-homoserine (R01776, EC 2.3.1.31). Catalysed by homoserine O-acetyltransferase/O-succinyltransferase: ACDW_15580, ACDW_41030.
O-Acetyl-L-homoserine => L-Homocysteine. O-Acetyl-L-homoserine + Hydrogen sulfide <=> L-Homocysteine + Acetate (R01287, EC 2.5.1.49). Catalysed by O-acetylhomoserine (thiol)-lyase: ACDW_10210, ACDW_21330, ACDW_30600.
O-Acetyl-L-homoserine => L-Homocysteine. O-Acetyl-L-homoserine + Thiosulfate + Thioredoxin + H+ <=> L-Homocysteine + Sulfite + Thioredoxin disulfide + Acetate (R02026). Catalysed by O-acetylhomoserine (thiol)-lyase: ACDW_10210, ACDW_21330, ACDW_30600.
2-Oxobutanoate <=> (S)-2-Aminobutanoate. (S)-2-Aminobutanoate + 2-Oxoglutarate <=> 2-Oxobutanoate + L-Glutamate (R10991, EC 2.6.1.42). Catalysed by branched-chain amino acid aminotransferase: ACDW_03450.
(S)-2-Aminobutanoate => gamma-L-Glutamyl-L-2-aminobutyrate. ATP + L-Glutamate + (S)-2-Aminobutanoate <=> ADP + Orthophosphate + gamma-L-Glutamyl-L-2-aminobutyrate (R10993, EC 6.3.2.2). Catalysed by glutamate---cysteine ligase: ACDW_18880, gshA (ACDW_39330).
gamma-L-Glutamyl-L-2-aminobutyrate => Ophthalmate. ATP + gamma-L-Glutamyl-L-2-aminobutyrate + Glycine <=> ADP + Orthophosphate + Ophthalmate (R10994, EC 6.3.2.3). Catalysed by glutathione synthase: gshB (ACDW_39300).
L-Cysteine <=> Pyruvate. L-Cysteine + H2O <=> Hydrogen sulfide + Pyruvate + Ammonia (R00782, EC 4.4.1.13). Catalysed by cysteine-S-conjugate beta-lyase: ACDW_03330, ACDW_21540.
3-Sulfino-L-alanine => 3-Sulfinylpyruvate. 3-Sulfino-L-alanine + 2-Oxoglutarate <=> 3-Sulfinylpyruvate + L-Glutamate (R02619, EC 2.6.1.1). Catalysed by aspartate aminotransferase: ACDW_33790.
Mercaptopyruvate => 3-Mercaptolactate. 3-Mercaptolactate + NAD+ <=> Mercaptopyruvate + NADH + H+ (R03104, EC 1.1.1.27). Catalysed by L-lactate dehydrogenase: ACDW_03700.
Mercaptopyruvate => Pyruvate. Mercaptopyruvate + Thioredoxin <=> Hydrogen sulfide + Pyruvate + Thioredoxin disulfide (R03105, EC 2.8.1.2). Catalysed by thiosulfate/3-mercaptopyruvate sulfurtransferase: ACDW_16960.
L-Cysteine <=> Mercaptopyruvate. L-Cysteine + 2-Oxoglutarate <=> Mercaptopyruvate + Glutamate (R00896, EC 2.6.1.1). Catalysed by aspartate aminotransferase: ACDW_33790.
L-Cysteate <=> 3-Sulfopyruvate. L-Cysteate + 2-Oxoglutarate <=> 3-Sulfopyruvate + L-Glutamate (R02433, EC 2.6.1.1). Catalysed by aspartate aminotransferase: ACDW_33790.
L-Cystine => Thiocysteine. L-Cystine + H2O <=> Pyruvate + Ammonia + Thiocysteine (R02408, EC 4.4.1.13). Catalysed by cysteine-S-conjugate beta-lyase: ACDW_03330, ACDW_21540.
L-Serine => Dehydroalanine. L-Serine <=> Dehydroalanine + H2O (R00590, EC 4.3.1.17). Catalysed by L-serine dehydratase: ACDW_27290.
O-Phospho-L-serine <=> 3-Phosphonooxypyruvate. O-Phospho-L-serine + 2-Oxoglutarate <=> 3-Phosphonooxypyruvate + L-Glutamate (R04173, EC 2.6.1.52). Catalysed by phosphoserine aminotransferase: serC (ACDW_26460).
3-Phosphonooxypyruvate <=> 3-Phospho-D-glycerate. 3-Phospho-D-glycerate + NAD+ <=> 3-Phosphonooxypyruvate + NADH + H+ (R01513, EC 1.1.1.95). Catalysed by D-3-phosphoglycerate dehydrogenase / 2-oxoglutarate reductase: ACDW_17680, ACDW_22130, serA (ACDW_34530), ACDW_35260, ACDW_45220.
O-Phospho-L-serine => L-Cysteine. O-Phospho-L-serine + Hydrogen sulfide <=> L-Cysteine + Orthophosphate (R07274, EC 2.5.1.47). Catalysed by cysteine synthase: cysK, ACDW_32420.
1-Aminocyclopropane-1-carboxylate => 2-Oxobutanoate. 1-Aminocyclopropane-1-carboxylate + H2O <=> 2-Oxobutanoate + Ammonia (R00997, EC 3.5.99.7). Catalysed by 1-aminocyclopropane-1-carboxylate deaminase: ACDW_37950.
O-Acetyl-L-serine => S-Sulfo-L-cysteine. O-Acetyl-L-serine + Thiosulfate <=> S-Sulfo-L-cysteine + Acetate (R03132, EC 2.5.1.144). Catalysed by S-sulfo-L-cysteine synthase (O-acetyl-L-serine-dependent): cysM (ACDW_29410).
(2R)-3-Sulfolactate <=> 3-Sulfopyruvate. (2R)-3-Sulfolactate + NAD+ <=> 3-Sulfopyruvate + NADH + H+ (R07136, EC 1.1.1.37). Catalysed by malate dehydrogenase: ACDW_18720.

Modules complete in this genome
Cysteine biosynthesis, serine => cysteine (M00021)
